Path2Models BMID000000141194: Phenylalanine metabolism
Organism: Chlamydia trachomatis serovar L2 (strain 434/Bu / ATCC VR-902B)
4 reactions and 2 genes.
The model assigns no subsystems; reactions are grouped by the KEGG pathway of their KEGG reaction, so a group may be only a fragment of its pathway. Arrows are two-way because the pipeline did not curate directions.

reaction | equation | compartment | EC | gene rule | PMID
L-Phenylalanine:2-oxoglutarate aminotransferase | 2-oxoglutarate + L-phenylalanine ⇌ keto-phenylpyruvate + L-glutamate | intracellular | 2.6.1.1, 2.6.1.24, 2.6.1.42, 2.6.1.5, 2.6.1.57, 2.6.1.58, 2.6.1.60, 2.6.1.7, 2.6.1.9 | CTL0005 or MetaCyc_GJU4_672_MONOMER | -
L-phenylalanine:NAD+ oxidoreductase (deaminating) | H2O + NAD(+) + L-phenylalanine ⇌ H(+) + NADH(2-) + NH4(+) + keto-phenylpyruvate | intracellular | 1.4.1.20, 1.4.1.9 | CTL0005 | -
L-Phenylalanine:oxygen oxidoreductase (deaminating) | H2O + dioxygen + L-phenylalanine ⇌ NH4(+) + keto-phenylpyruvate + hydrogen peroxide | intracellular | 1.4.3.2 | CTL0005 | -
L-phenylalanine:pyruvate aminotransferase | pyruvate + L-phenylalanine ⇌ keto-phenylpyruvate + L-alanine zwitterion | intracellular | 2.6.1.58 | CTL0005 | -